Citrate cycle (TCA cycle) in Duodenibacillus massiliensis (metagenomic species pangenome msp_0414)
Subsystem of Gut microbiome atlas model msp_0414, a genome-scale metabolic model of Duodenibacillus massiliensis (metagenomic species pangenome msp_0414). It holds 9 reactions.
The model file names no subsystems; reactions are grouped by the subsystem or pathway that their identifiers have in BiGG, VMH, KEGG or MetaCyc, so a group may be only a fragment of its pathway.

- H+ + Oxalosuccinate -> CO2 + 2-Oxoglutarate in the cytosol. Oxalosuccinate:NADP+ oxidoreductase (decarboxylating) (EC 1.1.1.42), no gene assigned.
- NAD + L-Malate <-> NADH + Oxaloacetate + H+ in the cytosol. (S)-malate:NAD+ oxidoreductase (EC 1.1.1.37), no gene assigned.
- H2O + Acetyl-CoA + Oxaloacetate -> CoA + H+ + Citrate in the cytosol. Citrate oxaloacetate-lyase ((pro-3S)-CH2COO- -> acetyl-CoA) (EC 2.3.3.1, 2.3.3.3, 4.1.3.7), no gene assigned.
- Citrate <-> H2O + cis-Aconitate in the cytosol. citrate hydro-lyase (EC 4.2.1.3, 4.2.1.4), no gene assigned.
- Isocitrate <-> H2O + cis-Aconitate in the cytosol. isocitrate hydro-lyase (EC 4.2.1.3), no gene assigned.
- ATP + CoA + Succinate <-> ADP + Phosphate + Succinyl-CoA in the cytosol. Succinate:CoA ligase (ADP-forming) (EC 6.2.1.4, 6.2.1.5), no gene assigned.
- L-Malate <-> H2O + Fumarate in the cytosol. (S)-Malate hydro-lyase (EC 4.2.1.2), no gene assigned.
- Succinate + Q <-> Fumarate + QH2 in the cytosol. Succinate:ubiquinone oxidoreductase (EC 1.3.5.1), no gene assigned.
- NADPH + H+ + Oxalosuccinate -> NADP + Isocitrate in the cytosol. Isocitrate:NADP+ oxidoreductase (decarboxylating) (EC 1.1.1.42), no gene assigned.